A KEGG organism pathway
Organism: Yersinia pseudotuberculosis EP2/+ (Prokaryotes > Bacteria > Enterobacteria > Yersinia) (part 2 of 3)
The steps and any description are KEGG's general ones. This genome's genes are matched to them by orthology.

[Reaction sequence 15]
Step 2: N6-Hydroxy-L-lysine <=> N6-Acetyl-N6-hydroxy-L-lysine. Acetyl-CoA + N6-Hydroxy-L-lysine <=> CoA + N6-Acetyl-N6-hydroxy-L-lysine (R03168, EC 2.3.1.102). Catalysed by acetyl CoA:N6-hydroxylysine acetyl transferase: BZ20_2850.
Step 3: N6-Acetyl-N6-hydroxy-L-lysine + Citrate <=> N2-Citryl-N6-acetyl-N6-hydroxy-L-lysine. Citrate + N6-Acetyl-N6-hydroxy-L-lysine + ATP <=> N2-Citryl-N6-acetyl-N6-hydroxy-L-lysine + AMP + Diphosphate (R10090, EC 6.3.2.38). Catalysed by N2-citryl-N6-acetyl-N6-hydroxylysine synthase: BZ20_2851.
Step 4: N2-Citryl-N6-acetyl-N6-hydroxy-L-lysine <=> Aerobactin. N2-Citryl-N6-acetyl-N6-hydroxy-L-lysine + N6-Acetyl-N6-hydroxy-L-lysine + ATP <=> Aerobactin + AMP + Diphosphate (R10091, EC 6.3.2.39). Catalysed by aerobactin synthase: BZ20_2849.

[Reaction sequence 16]
Step 1: Chorismate <=> Prephenate (R01715, EC 5.4.99.5). Catalysed by chorismate mutase: BZ20_600; chorismate mutase / prephenate dehydratase: BZ20_1208; chorismate mutase / prephenate dehydrogenase: tyrA (BZ20_1209).
Step 2: Prephenate <=> Phenylpyruvate. Prephenate <=> Phenylpyruvate + H2O + CO2 (R01373, EC 4.2.1.51, 4.2.1.91). Catalysed by cyclohexadienyl dehydratase: BZ20_1269; chorismate mutase / prephenate dehydratase: BZ20_1208.
Step 3: Phenylpyruvate <=> L-Phenylalanine. L-Phenylalanine + 2-Oxoglutarate <=> Phenylpyruvate + L-Glutamate (R00694, EC 2.6.1.1, 2.6.1.57, 2.6.1.9). Catalysed by aspartate aminotransferase: aspC (BZ20_539); histidinol-phosphate aminotransferase: hisC; aromatic-amino-acid transaminase: tyrB (BZ20_1735).

[Reaction sequence 17]
Step 1: L-Serine <=> O-Acetyl-L-serine. L-Serine + Acetyl-CoA <=> O-Acetyl-L-serine + CoA (R00586, EC 2.3.1.30). Catalysed by serine O-acetyltransferase: cysE (BZ20_2056).
Step 2: O-Acetyl-L-serine + Hydrogen sulfide <=> L-Cysteine. O-Acetyl-L-serine + Hydrogen sulfide <=> L-Cysteine + Acetate (R00897, EC 2.5.1.47). Catalysed by cysteine synthase: BZ20_1077, BZ20_2235, cysK (BZ20_3487).

[Reaction sequence 18 (genes listed for only part of it)]
Step 1: D-Glyceraldehyde 3-phosphate + Pyruvate <=> 1-Deoxy-D-xylulose 5-phosphate. Pyruvate + D-Glyceraldehyde 3-phosphate <=> 1-Deoxy-D-xylulose 5-phosphate + CO2 (R05636, EC 2.2.1.7). Catalysed by 1-deoxy-D-xylulose-5-phosphate synthase: dxs (BZ20_1106).
Step 2: 1-Deoxy-D-xylulose 5-phosphate <=> 2-C-Methyl-D-erythritol 4-phosphate. 2-C-Methyl-D-erythritol 4-phosphate + NADP+ <=> 1-Deoxy-D-xylulose 5-phosphate + NADPH + H+ (R05688, EC 1.1.1.267). Catalysed by 1-deoxy-D-xylulose-5-phosphate reductoisomerase: dxr (BZ20_3166).
Step 3: 2-C-Methyl-D-erythritol 4-phosphate <=> 4-(Cytidine 5'-diphospho)-2-C-methyl-D-erythritol. 2-C-Methyl-D-erythritol 4-phosphate + CTP <=> 4-(Cytidine 5'-diphospho)-2-C-methyl-D-erythritol + Diphosphate (R05633, EC 2.7.7.60). Catalysed by 2-C-methyl-D-erythritol 4-phosphate cytidylyltransferase: ispD (BZ20_1315).
Step 4: 4-(Cytidine 5'-diphospho)-2-C-methyl-D-erythritol <=> 2-Phospho-4-(cytidine 5'-diphospho)-2-C-methyl-D-erythritol. 4-(Cytidine 5'-diphospho)-2-C-methyl-D-erythritol + ATP <=> 2-Phospho-4-(cytidine 5'-diphospho)-2-C-methyl-D-erythritol + ADP (R05634, EC 2.7.1.148). Catalysed by 4-diphosphocytidyl-2-C-methyl-D-erythritol kinase: ispE (BZ20_111).
Step 5: 2-Phospho-4-(cytidine 5'-diphospho)-2-C-methyl-D-erythritol <=> 2-C-Methyl-D-erythritol 2,4-cyclodiphosphate. 2-Phospho-4-(cytidine 5'-diphospho)-2-C-methyl-D-erythritol <=> 2-C-Methyl-D-erythritol 2,4-cyclodiphosphate + CMP (R05637, EC 4.6.1.12). Catalysed by 2-C-methyl-D-erythritol 2,4-cyclodiphosphate synthase: ispF (BZ20_1314).
Step 6: 2-C-Methyl-D-erythritol 2,4-cyclodiphosphate <=> 1-Hydroxy-2-methyl-2-butenyl 4-diphosphate. 2-C-Methyl-D-erythritol 2,4-cyclodiphosphate + 2 Reduced ferredoxin <=> 1-Hydroxy-2-methyl-2-butenyl 4-diphosphate + H2O + 2 Oxidized ferredoxin (R08689, EC 1.17.7.1). Catalysed by (E)-4-hydroxy-3-methylbut-2-enyl-diphosphate synthase: ispG (BZ20_3367). Alternatively: 1-Hydroxy-2-methyl-2-butenyl 4-diphosphate + H2O + Oxidized flavodoxin <=> 2-C-Methyl-D-erythritol 2,4-cyclodiphosphate + Reduced flavodoxin (R10859, EC 1.17.7.3). Catalysed by (E)-4-hydroxy-3-methylbut-2-enyl-diphosphate synthase: ispG.
Step 7: 1-Hydroxy-2-methyl-2-butenyl 4-diphosphate <=> Isopentenyl diphosphate. 1-Hydroxy-2-methyl-2-butenyl 4-diphosphate + 2 Reduced ferredoxin + 2 H+ <=> Isopentenyl diphosphate + 2 Oxidized ferredoxin + H2O (R05884, EC 1.17.7.4). Catalysed by 4-hydroxy-3-methylbut-2-en-1-yl diphosphate reductase: ispH (BZ20_1473).
Step 8: Isopentenyl diphosphate <=> Dimethylallyl diphosphate. Reaction R01123. No gene is listed for this step.

[Reaction sequence 19 (genes listed for only part of it)]
Step 1: L-Aspartate <=> 4-Phospho-L-aspartate. Reaction R00480 (BZ20_2457, BZ20_1494, BZ20_2016), as in step 1 of reaction sequence 12.
Step 2: 4-Phospho-L-aspartate <=> L-Aspartate 4-semialdehyde. Reaction R02291 (asd), as in step 2 of reaction sequence 12.
Step 3: L-Aspartate 4-semialdehyde <=> (2S,4S)-4-Hydroxy-2,3,4,5-tetrahydrodipicolinate. L-Aspartate 4-semialdehyde + Pyruvate <=> (2S,4S)-4-Hydroxy-2,3,4,5-tetrahydrodipicolinate + H2O (R10147, EC 4.3.3.7). Catalysed by 4-hydroxy-tetrahydrodipicolinate synthase: dapA (BZ20_3423).
Step 4: (2S,4S)-4-Hydroxy-2,3,4,5-tetrahydrodipicolinate <=> 2,3,4,5-Tetrahydrodipicolinate. 2,3,4,5-Tetrahydrodipicolinate + NAD+ + H2O <=> (2S,4S)-4-Hydroxy-2,3,4,5-tetrahydrodipicolinate + NADH + H+ (R04198, EC 1.17.1.8). Catalysed by 4-hydroxy-tetrahydrodipicolinate reductase: dapB (BZ20_1472). Alternatively: 2,3,4,5-Tetrahydrodipicolinate + NADP+ + H2O <=> (2S,4S)-4-Hydroxy-2,3,4,5-tetrahydrodipicolinate + NADPH + H+ (R04199, EC 1.17.1.8). Catalysed by 4-hydroxy-tetrahydrodipicolinate reductase: dapB.
Step 5: 2,3,4,5-Tetrahydrodipicolinate <=> LL-2,6-Diaminoheptanedioate. Reaction R07613. No gene is listed for this step.
Step 6: LL-2,6-Diaminoheptanedioate <=> meso-2,6-Diaminoheptanedioate (R02735, EC 5.1.1.7). Catalysed by diaminopimelate epimerase: dapF (BZ20_1932).
Step 7: meso-2,6-Diaminoheptanedioate <=> L-Lysine. meso-2,6-Diaminoheptanedioate <=> L-Lysine + CO2 (R00451, EC 4.1.1.20). Catalysed by diaminopimelate decarboxylase: lysA (BZ20_3118).

[Reaction sequence 20 (genes listed for only part of it)]
Step 1: Ammonia <=> L-Glutamine. ATP + L-Glutamate + Ammonia <=> ADP + Orthophosphate + L-Glutamine (R00253, EC 6.3.1.2). Catalysed by glutamine synthetase: glnA (BZ20_2097).
Step 2: L-Glutamine <=> Carbamoyl phosphate. 2 ATP + L-Glutamine + HCO3- + H2O <=> 2 ADP + Orthophosphate + L-Glutamate + Carbamoyl phosphate (R00575, EC 6.3.5.5). Catalysed by carbamoyl-phosphate synthase large subunit: carB (BZ20_1470); carbamoyl-phosphate synthase small subunit: carA (BZ20_1471).
Step 3: Carbamoyl phosphate <=> L-Citrulline. Carbamoyl phosphate + L-Ornithine <=> Orthophosphate + L-Citrulline (R01398, EC 2.1.3.3). Catalysed by ornithine carbamoyltransferase: argF (BZ20_1580).
Step 4: L-Citrulline <=> N-(L-Arginino)succinate. ATP + L-Citrulline + L-Aspartate <=> AMP + Diphosphate + N-(L-Arginino)succinate (R01954, EC 6.3.4.5). Catalysed by argininosuccinate synthase: argG (BZ20_384).
Step 5: N-(L-Arginino)succinate <=> L-Arginine. N-(L-Arginino)succinate <=> Fumarate + L-Arginine (R01086, EC 4.3.2.1). Catalysed by argininosuccinate lyase: argH (BZ20_2010).
Step 6: L-Arginine <=> CO2 + Ammonia. Reaction R13308. No gene is listed for this step.

[Reaction sequence 21 (genes listed for only part of it)]
Step 1: D-Glucose 1-phosphate <=> ADP-glucose. ATP + D-Glucose 1-phosphate <=> Diphosphate + ADP-glucose (R00948, EC 2.7.7.27). Catalysed by glucose-1-phosphate adenylyltransferase: glgC (BZ20_2309).
Step 2: ADP-glucose <=> Amylose. ADP-glucose + Amylose <=> ADP + Amylose (R02421, EC 2.4.1.21). Catalysed by starch synthase: glgA (BZ20_2310).
Step 3: Amylose <=> Starch (R02110, EC 2.4.1.18). Catalysed by 1,4-alpha-glucan branching enzyme: glgB (BZ20_2307).
Step 4: Starch <=> Maltodextrin. Reaction R11261. No gene is listed for this step.
Step 5: Maltodextrin <=> 1-alpha-D-[(1->4)-alpha-D-Glucosyl](n-1)-alpha-D-glucopyranoside. Reaction R01824. No gene is listed for this step.
Step 6: 1-alpha-D-[(1->4)-alpha-D-Glucosyl](n-1)-alpha-D-glucopyranoside <=> alpha,alpha-Trehalose. Reaction R11256. No gene is listed for this step.

[Reaction sequence 22 (genes listed for only part of it)]
Step 1: Dimethylallyl diphosphate + Isopentenyl diphosphate <=> Geranyl diphosphate. Dimethylallyl diphosphate + Isopentenyl diphosphate <=> Diphosphate + Geranyl diphosphate (R01658, EC 2.5.1.1). Catalysed by farnesyl diphosphate synthase: ispA (BZ20_1105).
Step 2: Geranyl diphosphate + Isopentenyl diphosphate <=> trans,trans-Farnesyl diphosphate. Geranyl diphosphate + Isopentenyl diphosphate <=> Diphosphate + trans,trans-Farnesyl diphosphate (R02003, EC 2.5.1.10). Catalysed by farnesyl diphosphate synthase: ispA.
Step 3: trans,trans-Farnesyl diphosphate + Isopentenyl diphosphate <=> Geranylgeranyl diphosphate. Reaction R02061. No gene is listed for this step.

[Reaction sequence 23 (genes listed for only part of it)]
Step 1: D-Glucose 1-phosphate <=> dTDP-glucose. dTTP + D-Glucose 1-phosphate <=> Diphosphate + dTDP-glucose (R02328, EC 2.7.7.24). Catalysed by glucose-1-phosphate thymidylyltransferase: rfbA (BZ20_1952).
Step 2: dTDP-glucose <=> dTDP-4-oxo-6-deoxy-D-glucose. dTDP-glucose <=> dTDP-4-oxo-6-deoxy-D-glucose + H2O (R06513, EC 4.2.1.46). Catalysed by dTDP-glucose 4,6-dehydratase: rfbB (BZ20_1953).
Step 3: dTDP-4-oxo-6-deoxy-D-glucose <=> dTDP-4-dehydro-beta-L-rhamnose. Reaction R06514. No gene is listed for this step.
Step 4: dTDP-4-dehydro-beta-L-rhamnose <=> dTDP-L-rhamnose. Reaction R02777. No gene is listed for this step.

[Further reactions]
  3-Oxo-OPC8-CoA <=> OPC6-CoA. OPC6-CoA + Acetyl-CoA <=> CoA + 3-Oxo-OPC8-CoA (R07891, EC 2.3.1.16). Catalysed by acetyl-CoA acyltransferase: fadA (BZ20_1858), fadI (BZ20_3573).
  3-Oxo-OPC6-CoA <=> OPC4-CoA. OPC4-CoA + Acetyl-CoA <=> CoA + 3-Oxo-OPC6-CoA (R07895, EC 2.3.1.16). Catalysed by acetyl-CoA acyltransferase: fadA, fadI.
  3-Oxo-OPC4-CoA <=> (+)-7-Isojasmonic acid CoA. (+)-7-Isojasmonic acid CoA + Acetyl-CoA <=> CoA + 3-Oxo-OPC4-CoA (R07899, EC 2.3.1.16). Catalysed by acetyl-CoA acyltransferase: fadA, fadI.
  Acetyl-CoA <=> Acetoacetyl-CoA. 2 Acetyl-CoA <=> CoA + Acetoacetyl-CoA (R00238, EC 2.3.1.16). Catalysed by acetyl-CoA acyltransferase: fadA, fadI.
  Acetoacetyl-CoA + Acetyl-CoA <=> (S)-3-Hydroxy-3-methylglutaryl-CoA. (S)-3-Hydroxy-3-methylglutaryl-CoA + CoA <=> Acetyl-CoA + H2O + Acetoacetyl-CoA (R01978, EC 2.3.3.10). Catalysed by hydroxymethylglutaryl-CoA synthase: BZ20_494.
  trans-Anhydromevalonate 5-phosphate <=> Isopentenyl phosphate. trans-Anhydromevalonate 5-phosphate <=> Isopentenyl phosphate + CO2 (R12895, EC 4.1.1.126). Catalysed by flavin prenyltransferase: BZ20_3599.
  2-Phosphoglycolate <=> Glycolate. 2-Phosphoglycolate + H2O <=> Glycolate + Orthophosphate (R01334, EC 3.1.3.18). Catalysed by phosphoglycolate phosphatase: gph (BZ20_2350).
  Hydrogen peroxide <=> Oxygen. 2 Hydrogen peroxide <=> Oxygen + 2 H2O (R00009, EC 1.11.1.6). Catalysed by catalase: katA (BZ20_742).
  Glyoxylate + L-Glutamate <=> 2-Oxoglutarate + Glycine. Glycine + 2-Oxoglutarate <=> Glyoxylate + L-Glutamate (R00372, EC 2.6.1.-). Catalysed by 2-aminoadipate transaminase: BZ20_184.
  Glycine <=> L-Serine. 5,10-Methylenetetrahydrofolate + Glycine + H2O <=> Tetrahydrofolate + L-Serine (R00945, EC 2.1.2.1). Catalysed by glycine hydroxymethyltransferase: BZ20_3341.
  Hydroxypyruvate <=> D-Glycerate. D-Glycerate + NAD+ <=> Hydroxypyruvate + NADH + H+ (R01388, EC 1.1.1.81). Catalysed by glyoxylate/hydroxypyruvate/2-ketogluconate reductase: BZ20_2177.
  Hydroxypyruvate <=> D-Glycerate. D-Glycerate + NADP+ <=> Hydroxypyruvate + NADPH + H+ (R01392, EC 1.1.1.79, 1.1.1.81). Catalysed by glyoxylate/hydroxypyruvate/2-ketogluconate reductase: BZ20_2177.
  Glycine <=> Ammonia. Glycine + Tetrahydrofolate + NAD+ <=> 5,10-Methylenetetrahydrofolate + Ammonia + CO2 + NADH + H+ (R01221, EC 1.4.1.27). Catalysed by glycine cleavage system P protein (glycine dehydrogenase): gcvP (BZ20_3016); dihydrolipoyl dehydrogenase: lpdA (BZ20_1371), BZ20_2004; glycine cleavage system T protein (aminomethyltransferase): gcvT (BZ20_3014); glycine cleavage system H protein: gcvH (BZ20_3015).
  3,4-Dihydroxy-L-phenylalanine <=> 4,5-seco-Dopa. 3,4-Dihydroxy-L-phenylalanine + Oxygen <=> 4,5-seco-Dopa (R08836, EC 1.13.11.-). Catalysed by 4,5-DOPA dioxygenase extradiol: BZ20_2720.
  D-Fructose 6-phosphate <=> D-Mannose 6-phosphate. D-Mannose 6-phosphate <=> D-Fructose 6-phosphate (R00772, EC 5.3.1.8). Catalysed by mannose-6-phosphate isomerase: manA (BZ20_4067).
  D-Mannose 6-phosphate <=> D-Mannose 1-phosphate (R01818, EC 5.4.2.8). Catalysed by phosphomannomutase: BZ20_3689.
  Anthraniloyl-CoA <=> 2-Methylquinolin-4-ol. Anthraniloyl-CoA + 2 Malonyl-CoA <=> 2-Methylquinolin-4-ol + 3 CO2 + 3 CoA (R12049, EC 2.3.1.-). Catalysed by acyl carrier protein: acpP (BZ20_3738).
  Indoleglycerol phosphate <=> Indole. Indoleglycerol phosphate <=> Indole + D-Glyceraldehyde 3-phosphate (R02340, EC 4.2.1.20). Catalysed by tryptophan synthase alpha chain: trpA; tryptophan synthase beta chain: trpB.
  L-Methionine <=> S-Adenosyl-L-methionine. Orthophosphate + Diphosphate + S-Adenosyl-L-methionine <=> ATP + L-Methionine + H2O (R00177, EC 2.5.1.6). Catalysed by S-adenosylmethionine synthetase: metK (BZ20_2993).
  L-Tryptophan <=> Tryptamine. L-Tryptophan <=> Tryptamine + CO2 (R00685, EC 4.1.1.105, 4.1.1.28). Catalysed by aromatic-L-amino-acid/L-tryptophan decarboxylase: BZ20_754.
  Prephenate <=> L-Arogenate. Oxaloacetate + L-Arogenate <=> L-Aspartate + Prephenate (R01731, EC 2.6.1.57). Catalysed by aromatic-amino-acid transaminase: tyrB.
  L-Arogenate <=> L-Phenylalanine. L-Arogenate <=> L-Phenylalanine + H2O + CO2 (R00691, EC 4.2.1.51, 4.2.1.91). Catalysed by cyclohexadienyl dehydratase: BZ20_1269; chorismate mutase / prephenate dehydratase: BZ20_1208.
  L-Lysine <=> Cadaverine. L-Lysine <=> Cadaverine + CO2 (R00462, EC 4.1.1.18). Catalysed by lysine decarboxylase: BZ20_423.
  Cadaverine => N-Hydroxycadaverine. Cadaverine + FADH2 + Oxygen <=> N-Hydroxycadaverine + FAD + H2O (R13598, EC 1.14.13.-). Catalysed by putrescine/cadaverine/1,3-diaminopropane N-hydroxylase: BZ20_422.
  N-Hydroxycadaverine => N1-Hydroxy-N1-succinylcadaverine. N-Hydroxycadaverine + Succinyl-CoA <=> N1-Hydroxy-N1-succinylcadaverine + CoA (R13599, EC 2.3.1.-). Catalysed by hydroxycadaverine acyltransferase: BZ20_421.
  L-Glutamate + L-Cysteine => gamma-L-Glutamyl-L-cysteine. ATP + L-Glutamate + L-Cysteine <=> ADP + Orthophosphate + gamma-L-Glutamyl-L-cysteine (R00894, EC 6.3.2.2). Catalysed by glutamate---cysteine ligase: gshA (BZ20_1224).
  trans,trans-Farnesyl diphosphate <=> di-trans,poly-cis-Undecaprenyl diphosphate. trans,trans-Farnesyl diphosphate + 8 Isopentenyl diphosphate <=> di-trans,poly-cis-Undecaprenyl diphosphate + 8 Diphosphate (R06447, EC 2.5.1.31). Catalysed by undecaprenyl diphosphate synthase: uppS (BZ20_3167).
  trans,trans-Farnesyl diphosphate <=> all-trans-Octaprenyl diphosphate. trans,trans-Farnesyl diphosphate + 5 Isopentenyl diphosphate <=> all-trans-Octaprenyl diphosphate + 5 Diphosphate (R09248, EC 2.5.1.90). Catalysed by octaprenyl-diphosphate synthase: BZ20_1645.
  Acyl-carrier protein + Malonyl-CoA <=> Malonyl-[acyl-carrier protein]. Malonyl-CoA + Acyl-carrier protein <=> CoA + Malonyl-[acyl-carrier protein] (R01626, EC 2.3.1.39). Catalysed by [acyl-carrier-protein] S-malonyltransferase: fabD (BZ20_3736), pksC (BZ20_488).
  Acetyl-CoA <=> Malonyl-CoA. ATP + Acetyl-CoA + HCO3- <=> ADP + Orthophosphate + Malonyl-CoA (R00742, EC 6.4.1.2). Catalysed by acetyl-CoA carboxylase, biotin carboxylase subunit: accC (BZ20_2543); acetyl-CoA carboxylase carboxyl transferase subunit alpha: accA (BZ20_3178); acetyl-CoA carboxylase carboxyl transferase subunit beta: accD (BZ20_3594); acetyl-CoA carboxylase biotin carboxyl carrier protein: accB (BZ20_2544).
  Acetate <=> Acetyl-CoA. ATP + Acetate + CoA <=> AMP + Diphosphate + Acetyl-CoA (R00235, EC 6.2.1.1). Catalysed by acetyl-CoA synthetase: acs (BZ20_1803).
  Propanoyl-CoA + Acetyl-CoA <=> 2-Methylacetoacetyl-CoA. Propanoyl-CoA + Acetyl-CoA <=> CoA + 2-Methylacetoacetyl-CoA (R00927, EC 2.3.1.16). Catalysed by acetyl-CoA acyltransferase: fadA, fadI.
  cis-beta-D-Glucosyl-2-hydroxycinnamate <=> cis-2-Hydroxycinnamate. cis-beta-D-Glucosyl-2-hydroxycinnamate + H2O <=> cis-2-Hydroxycinnamate + D-Glucose (R04998, EC 3.2.1.21). Catalysed by beta-glucosidase: BZ20_2675, bglB (BZ20_973).
  Acetaldehyde <=> Acetate. Acetaldehyde + NADP+ + H2O <=> Acetate + NADPH + H+ (R00711, EC 1.2.1.-). Catalysed by aldehyde dehydrogenase: BZ20_4054.
  Malonyl-CoA <=> Dodecanoyl-[acyl-carrier protein]. Malonyl-CoA + Acetyl-CoA <=> Dodecanoyl-[acyl-carrier protein] (R11671). Catalysed by 3-oxoacyl-[acyl-carrier protein] reductase: fabG (BZ20_3737), BZ20_495; [acyl-carrier-protein] S-malonyltransferase: fabD, pksC.
  L-Aspartate <=> Oxaloacetate. L-Aspartate + 2-Oxoglutarate <=> Oxaloacetate + L-Glutamate (R00355, EC 2.6.1.1). Catalysed by aspartate aminotransferase: aspC.
  Oxaloacetate <=> Phosphoenolpyruvate. ATP + Oxaloacetate <=> ADP + Phosphoenolpyruvate + CO2 (R00341, EC 4.1.1.49). Catalysed by phosphoenolpyruvate carboxykinase (ATP): pckA (BZ20_2332).
  Phosphoenolpyruvate + Glycerone <=> Pyruvate + Glycerone phosphate (R01012, EC 2.7.1.121). Catalysed by phosphoenolpyruvate---glycerone phosphotransferase subunit DhaK: BZ20_1275.
  Pyruvate <=> Phosphoenolpyruvate. ATP + Pyruvate + H2O <=> AMP + Phosphoenolpyruvate + Orthophosphate (R00199, EC 2.7.9.2). Catalysed by pyruvate, water dikinase: ppsA (BZ20_3925).
  Pyruvate <=> Phosphoenolpyruvate. ATP + Pyruvate <=> ADP + Phosphoenolpyruvate (R00200, EC 2.7.1.40). Catalysed by pyruvate kinase: pyk (BZ20_3937), pyk (BZ20_65).
  Pyruvate <=> Acetyl-CoA. Pyruvate + CoA + NAD+ <=> Acetyl-CoA + CO2 + NADH + H+ (R00209, EC 1.2.1.104). Catalysed by pyruvate dehydrogenase E1 component: aceE (BZ20_1373); dihydrolipoyl dehydrogenase: lpdA, BZ20_2004; pyruvate dehydrogenase E2 component (dihydrolipoyllysine-residue acetyltransferase): aceF (BZ20_1372).
  Pyruvate <=> Acetyl-CoA. 2 Reduced ferredoxin + Acetyl-CoA + CO2 + 2 H+ <=> 2 Oxidized ferredoxin + Pyruvate + CoA (R01196, EC 1.2.7.1). Catalysed by pyruvate-ferredoxin/flavodoxin oxidoreductase: nifJ (BZ20_3999).
  4-Coumarate <=> 4-Hydroxystyrene. 4-Coumarate <=> 4-Hydroxystyrene + CO2 (R02952, EC 4.1.1.102). Catalysed by flavin prenyltransferase: BZ20_3599.
  Sinapyl alcohol <=> Syringyl lignin (R03919, EC 1.11.1.21). Catalysed by catalase-peroxidase: katG (BZ20_1247).
  3,4-Dihydroxy-L-phenylalanine <=> Dopamine. 3,4-Dihydroxy-L-phenylalanine <=> Dopamine + CO2 (R02080, EC 4.1.1.28). Catalysed by aromatic-L-amino-acid/L-tryptophan decarboxylase: BZ20_754.
  L-Tyrosine <=> 3-(4-Hydroxyphenyl)pyruvate. L-Tyrosine + 2-Oxoglutarate <=> 3-(4-Hydroxyphenyl)pyruvate + L-Glutamate (R00734, EC 2.6.1.1, 2.6.1.57, 2.6.1.9). Catalysed by aspartate aminotransferase: aspC; histidinol-phosphate aminotransferase: hisC; aromatic-amino-acid transaminase: tyrB.
  L-Tyrosine <=> Tyramine. L-Tyrosine <=> Tyramine + CO2 (R00736, EC 4.1.1.28). Catalysed by aromatic-L-amino-acid/L-tryptophan decarboxylase: BZ20_754.
  Coniferyl alcohol <=> Guaiacyl lignin (R02596, EC 1.11.1.21). Catalysed by catalase-peroxidase: katG.
  4-Coumaryl alcohol <=> p-Hydroxyphenyl lignin (R04007, EC 1.11.1.21). Catalysed by catalase-peroxidase: katG.
  Dimethylallyl diphosphate <=> tRNA containing 6-isopentenyladenosine. Dimethylallyl diphosphate + tRNA adenine <=> Diphosphate + tRNA containing 6-isopentenyladenosine (R01122, EC 2.5.1.75). Catalysed by tRNA dimethylallyltransferase: miaA (BZ20_1683).
  Dimethylallyl diphosphate <=> 1-Hydroxy-2-methyl-2-butenyl 4-diphosphate. Dimethylallyl diphosphate + 2 Oxidized ferredoxin + H2O <=> 1-Hydroxy-2-methyl-2-butenyl 4-diphosphate + 2 Reduced ferredoxin + 2 H+ (R08210, EC 1.17.7.4). Catalysed by 4-hydroxy-3-methylbut-2-en-1-yl diphosphate reductase: ispH.
  Menaquinone <=> Menaquinol. Menaquinone + H+ + NADH <=> Menaquinol + NAD+ (R02964, EC 1.6.5.2). Catalysed by NAD(P)H dehydrogenase (quinone): wrbA (BZ20_246); NAD(P)H dehydrogenase (quinone): BZ20_3777.
  2,3-Dihydroxybenzoate <=> Enterochelin. 6 ATP + 3 2,3-Dihydroxybenzoate + 3 L-Serine <=> Enterochelin + 6 AMP + 6 Diphosphate (R07644, EC 6.3.2.14). Catalysed by enterobactin synthetase component D / holo-[acyl-carrier protein] synthase: BZ20_373.
  Phylloquinol <=> Phylloquinone. Phylloquinone + NADH + H+ <=> Phylloquinol + NAD+ (R03816, EC 1.6.5.2). Catalysed by NAD(P)H dehydrogenase (quinone): wrbA; NAD(P)H dehydrogenase (quinone): BZ20_3777.
  L-Valine <=> 3-Methyl-2-oxobutanoic acid. L-Valine + Pyruvate <=> 3-Methyl-2-oxobutanoic acid + L-Alanine (R01215, EC 2.6.1.66). Catalysed by valine--pyruvate aminotransferase: BZ20_2172; alanine-synthesizing transaminase: BZ20_3620.
  2-Oxoglutarate <=> Succinyl-CoA. 2-Oxoglutarate + CoA + NAD+ <=> Succinyl-CoA + CO2 + NADH + H+ (R08549, EC 1.2.1.105). Catalysed by 2-oxoglutarate dehydrogenase E1 component: sucA (BZ20_854); dihydrolipoyl dehydrogenase: lpdA, BZ20_2004; 2-oxoglutarate dehydrogenase E2 component (dihydrolipoamide succinyltransferase): sucB (BZ20_853).
  L-Glutamate <=> 2-Oxoglutarate. 2 L-Glutamate + NADP+ <=> L-Glutamine + 2-Oxoglutarate + NADPH + H+ (R00114, EC 1.4.1.13). Catalysed by glutamate synthase (NADPH) large chain: BZ20_2615; glutamate synthase (NADPH) small chain: BZ20_2614.
  L-Glutamate <=> L-Glutamyl 5-phosphate. ATP + L-Glutamate <=> ADP + L-Glutamyl 5-phosphate (R00239, EC 2.7.2.11). Catalysed by glutamate 5-kinase: proB (BZ20_1142).
  L-Glutamate <=> N-Acetyl-L-glutamate. Acetyl-CoA + L-Glutamate <=> CoA + N-Acetyl-L-glutamate (R00259, EC 2.3.1.1). Catalysed by amino-acid N-acetyltransferase: argA (BZ20_3138).
  N-Acetyl-L-glutamate <=> N-Acetyl-L-glutamate 5-phosphate. ATP + N-Acetyl-L-glutamate <=> ADP + N-Acetyl-L-glutamate 5-phosphate (R02649, EC 2.7.2.8). Catalysed by acetylglutamate kinase: argB (BZ20_2011).
  Links L-2,4-Diaminobutanoate and 1,3-Diaminopropane. L-2,4-Diaminobutanoate <=> 1,3-Diaminopropane + CO2 (R07650, EC 4.1.1.86). Catalysed by L-2,4-diaminobutyrate decarboxylase: BZ20_423.
  Uroporphyrinogen I <=> Coproporphyrinogen I. Uroporphyrinogen I <=> Coproporphyrinogen I + 4 CO2 (R04972, EC 4.1.1.37). Catalysed by uroporphyrinogen decarboxylase: hemE.
  Heme <=> Heme O. Heme + H2O + trans,trans-Farnesyl diphosphate <=> Heme O + Diphosphate (R07411, EC 2.5.1.141). Catalysed by heme o synthase: cyoE (BZ20_1098).
  3-Phospho-D-glycerate <=> 3-Phospho-D-glyceroyl phosphate. ATP + 3-Phospho-D-glycerate <=> ADP + 3-Phospho-D-glyceroyl phosphate (R01512, EC 2.7.2.3). Catalysed by phosphoglycerate kinase: BZ20_3000.
  3-Phospho-D-glycerate <=> 3-Phosphonooxypyruvate. 3-Phospho-D-glycerate + NAD+ <=> 3-Phosphonooxypyruvate + NADH + H+ (R01513, EC 1.1.1.95). Catalysed by D-3-phosphoglycerate dehydrogenase / 2-oxoglutarate reductase: serA (BZ20_3007), BZ20_661.
  L-Serine <=> Pyruvate. L-Serine <=> Pyruvate + Ammonia (R00220, EC 4.3.1.17, 4.3.1.19). Catalysed by L-serine dehydratase: BZ20_328; threonine dehydratase: ilvA (BZ20_1978), BZ20_2165.
  L-Serine <=> O-Phospho-L-serine. O-Phospho-L-serine + H2O <=> L-Serine + Orthophosphate (R00582, EC 3.1.3.3). Catalysed by phosphoserine phosphatase: serB (BZ20_1512).
  O-Phospho-L-serine <=> 3-Phosphonooxypyruvate. O-Phospho-L-serine + 2-Oxoglutarate <=> 3-Phosphonooxypyruvate + L-Glutamate (R04173, EC 2.6.1.52). Catalysed by phosphoserine aminotransferase: serC (BZ20_562).
  L-Cystathionine <=> L-Homocysteine. L-Cystathionine + H2O <=> L-Homocysteine + Ammonia + Pyruvate (R01286, EC 4.4.1.13). Catalysed by cysteine-S-conjugate beta-lyase: metC (BZ20_1776), metC (BZ20_2743); cysteine-S-conjugate beta-lyase: BZ20_3475, BZ20_4050.
  L-Homocysteine <=> L-Methionine. 5-Methyltetrahydrofolate + L-Homocysteine <=> Tetrahydrofolate + L-Methionine (R00946, EC 2.1.1.13). Catalysed by 5-methyltetrahydrofolate--homocysteine methyltransferase: metH (BZ20_2454).
  2-(2'-Methylthio)ethylmalic acid <=> 3-(2'-Methylthio)ethylmalic acid (R08620, EC 4.2.1.170). Catalysed by 3-isopropylmalate/(R)-2-methylmalate dehydratase large subunit: leuC.
  2-Oxo-5-methylthiopentanoic acid <=> Homomethionine. 2-Oxo-5-methylthiopentanoic acid + L-Amino acid <=> Homomethionine + 2-Oxo acid (R08622, EC 2.6.1.-). Catalysed by branched-chain amino acid aminotransferase: ilvE.
  L-Homocysteine <=> L-Methionine. 5-Methyltetrahydropteroyltri-L-glutamate + L-Homocysteine <=> Tetrahydropteroyltri-L-glutamate + L-Methionine (R04405, EC 2.1.1.14). Catalysed by 5-methyltetrahydropteroyltriglutamate--homocysteine methyltransferase: metE (BZ20_1876).
  D-Glycerate <=> 2-Phospho-D-glycerate. D-Glycerate + ATP <=> 2-Phospho-D-glycerate + ADP (R08572, EC 2.7.1.165). Catalysed by glycerate 2-kinase: BZ20_2271.
  2-Phospho-D-glycerate <=> Phosphoenolpyruvate. 2-Phospho-D-glycerate <=> Phosphoenolpyruvate + H2O (R00658, EC 4.2.1.11). Catalysed by enolase 1/2/3: eno (BZ20_1331).
  2-Phospho-D-glycerate <=> 3-Phospho-D-glycerate (R01518, EC 5.4.2.11, 5.4.2.12). Catalysed by 2,3-bisphosphoglycerate-dependent phosphoglycerate mutase: gpmA (BZ20_829); 2,3-bisphosphoglycerate-independent phosphoglycerate mutase: gpmI (BZ20_2061); 2,3-bisphosphoglycerate-dependent phosphoglycerate mutase: BZ20_1499.
  Ammonia <=> L-Glutamine. L-Glutamine + H2O <=> L-Glutamate + Ammonia (R00256, EC 3.5.1.2, 6.3.5.5). Catalysed by glutaminase: glsA (BZ20_181), glsA (BZ20_2974); carbamoyl-phosphate synthase large subunit: carB; carbamoyl-phosphate synthase small subunit: carA.
  L-Proline <=> (S)-1-Pyrroline-5-carboxylate. L-Proline + NAD+ <=> (S)-1-Pyrroline-5-carboxylate + NADH + H+ (R01248, EC 1.5.1.2). Catalysed by pyrroline-5-carboxylate reductase: proC (BZ20_2982).
  L-Proline <=> (S)-1-Pyrroline-5-carboxylate. L-Proline + NADP+ <=> (S)-1-Pyrroline-5-carboxylate + NADPH + H+ (R01251, EC 1.5.1.2). Catalysed by pyrroline-5-carboxylate reductase: proC.
  L-Proline <=> (S)-1-Pyrroline-5-carboxylate. L-Proline + Quinone <=> (S)-1-Pyrroline-5-carboxylate + Hydroquinone (R01253, EC 1.5.5.2). Catalysed by RHH-type transcriptional regulator, proline utilization regulon repressor / proline dehydrogenase / delta 1-pyrroline-5-carboxylate dehydrogenase: BZ20_252.
  ATP + Glycerol <=> ADP + sn-Glycerol 3-phosphate (R00847, EC 2.7.1.30). Catalysed by glycerol kinase: BZ20_1240, glpK (BZ20_2035).
  Phosphatidate <=> CDP-diacylglycerol. CDP-diacylglycerol + H2O <=> CMP + Phosphatidate (R01797, EC 3.6.1.26). Catalysed by CDP-diacylglycerol pyrophosphatase: BZ20_2265.

The pathway described above: Biosynthesis of secondary metabolites - Yersinia pseudotuberculosis EP2/+
KEGG pathway ypr01110
